Pathway: Biosynthesis of amino acids - Massilia endophytica
KEGG pathway meny01230
Organism: Massilia endophytica (Prokaryotes > Bacteria > Betaproteobacteria > Massilia)
The steps and any description are KEGG's general ones. This genome's genes are matched to them by orthology.
Class: Pathway map

[Valine/isoleucine biosynthesis, pyruvate => valine / 2-oxobutanoate => isoleucine (module M00019, complete in this genome)]
(1) Pyruvate => (S)-2-Acetolactate. (S)-2-Acetolactate + CO2 <=> 2 Pyruvate (R00226, EC 2.2.1.6). Catalysed by acetolactate synthase I/II/III large subunit: LSQ66_01530, LSQ66_09565, LSQ66_13385; acetolactate synthase I/III small subunit: ilvN (LSQ66_13380).
(2) (S)-2-Acetolactate <=> 3-Hydroxy-3-methyl-2-oxobutanoic acid (R05071, EC 1.1.1.86). Catalysed by ketol-acid reductoisomerase: ilvC (LSQ66_13375).
(3) 3-Hydroxy-3-methyl-2-oxobutanoic acid => (R)-2,3-Dihydroxy-3-methylbutanoate. (R)-2,3-Dihydroxy-3-methylbutanoate + NADP+ <=> 3-Hydroxy-3-methyl-2-oxobutanoic acid + NADPH + H+ (R04440, EC 1.1.1.86). Catalysed by ketol-acid reductoisomerase: ilvC.
Alternative to steps 2-3: (S)-2-Acetolactate => (R)-2,3-Dihydroxy-3-methylbutanoate. (R)-2,3-Dihydroxy-3-methylbutanoate + NADP+ <=> (S)-2-Acetolactate + NADPH + H+ (R04439, EC 1.1.1.86). Catalysed by ketol-acid reductoisomerase: ilvC.
(4) (R)-2,3-Dihydroxy-3-methylbutanoate => 3-Methyl-2-oxobutanoic acid. (R)-2,3-Dihydroxy-3-methylbutanoate <=> 3-Methyl-2-oxobutanoic acid + H2O (R04441, EC 4.2.1.9). Catalysed by dihydroxy-acid dehydratase: ilvD (LSQ66_16335).
(5) 3-Methyl-2-oxobutanoic acid <=> L-Valine. L-Valine + 2-Oxoglutarate <=> 3-Methyl-2-oxobutanoic acid + L-Glutamate (R01214, EC 2.6.1.42). Catalysed by branched-chain amino acid aminotransferase: LSQ66_05055.
(6) New starting compound: 2-Oxobutanoate => (S)-2-Aceto-2-hydroxybutanoate. Pyruvate + 2-Oxobutanoate <=> (S)-2-Aceto-2-hydroxybutanoate + CO2 (R08648, EC 2.2.1.6). Catalysed by acetolactate synthase I/II/III large subunit: LSQ66_01530, LSQ66_09565, LSQ66_13385; acetolactate synthase I/III small subunit: ilvN.
(7) (S)-2-Aceto-2-hydroxybutanoate <=> (R)-3-Hydroxy-3-methyl-2-oxopentanoate (R05069, EC 1.1.1.86). Catalysed by ketol-acid reductoisomerase: ilvC.
(8) (R)-3-Hydroxy-3-methyl-2-oxopentanoate => (R)-2,3-Dihydroxy-3-methylpentanoate. (R)-2,3-Dihydroxy-3-methylpentanoate + NADP+ <=> (R)-3-Hydroxy-3-methyl-2-oxopentanoate + NADPH + H+ (R05068, EC 1.1.1.86). Catalysed by ketol-acid reductoisomerase: ilvC.
(9) (R)-2,3-Dihydroxy-3-methylpentanoate => (S)-3-Methyl-2-oxopentanoic acid. (R)-2,3-Dihydroxy-3-methylpentanoate <=> (S)-3-Methyl-2-oxopentanoic acid + H2O (R05070, EC 4.2.1.9). Catalysed by dihydroxy-acid dehydratase: ilvD.
(10) (S)-3-Methyl-2-oxopentanoic acid <=> L-Isoleucine. L-Isoleucine + 2-Oxoglutarate <=> (S)-3-Methyl-2-oxopentanoic acid + L-Glutamate (R02199, EC 2.6.1.42). Catalysed by branched-chain amino acid aminotransferase: LSQ66_05055.

[Lysine biosynthesis, succinyl-DAP pathway, aspartate => lysine (module M00016, complete in this genome)]
(1) L-Aspartate => 4-Phospho-L-aspartate. ATP + L-Aspartate <=> ADP + 4-Phospho-L-aspartate (R00480, EC 2.7.2.4). Catalysed by aspartate kinase: LSQ66_06690.
(2) 4-Phospho-L-aspartate => L-Aspartate 4-semialdehyde. L-Aspartate 4-semialdehyde + Orthophosphate + NADP+ <=> 4-Phospho-L-aspartate + NADPH + H+ (R02291, EC 1.2.1.11). Catalysed by aspartate-semialdehyde dehydrogenase: asd (LSQ66_14660).
(3) L-Aspartate 4-semialdehyde => (2S,4S)-4-Hydroxy-2,3,4,5-tetrahydrodipicolinate. L-Aspartate 4-semialdehyde + Pyruvate <=> (2S,4S)-4-Hydroxy-2,3,4,5-tetrahydrodipicolinate + H2O (R10147, EC 4.3.3.7). Catalysed by 4-hydroxy-tetrahydrodipicolinate synthase: dapA (LSQ66_15125).
(4) (2S,4S)-4-Hydroxy-2,3,4,5-tetrahydrodipicolinate => 2,3,4,5-Tetrahydrodipicolinate. 2,3,4,5-Tetrahydrodipicolinate + NAD+ + H2O <=> (2S,4S)-4-Hydroxy-2,3,4,5-tetrahydrodipicolinate + NADH + H+ (R04198, EC 1.17.1.8). Catalysed by 4-hydroxy-tetrahydrodipicolinate reductase: dapB (LSQ66_19540). Alternatively: 2,3,4,5-Tetrahydrodipicolinate + NADP+ + H2O <=> (2S,4S)-4-Hydroxy-2,3,4,5-tetrahydrodipicolinate + NADPH + H+ (R04199, EC 1.17.1.8). Catalysed by 4-hydroxy-tetrahydrodipicolinate reductase: dapB.
(5) 2,3,4,5-Tetrahydrodipicolinate => N-Succinyl-2-L-amino-6-oxoheptanedioate. Succinyl-CoA + 2,3,4,5-Tetrahydrodipicolinate + H2O <=> CoA + N-Succinyl-2-L-amino-6-oxoheptanedioate (R04365, EC 2.3.1.117). Catalysed by 2,3,4,5-tetrahydropyridine-2,6-dicarboxylate N-succinyltransferase: dapD (LSQ66_12910).
(6) N-Succinyl-2-L-amino-6-oxoheptanedioate => N-Succinyl-LL-2,6-diaminoheptanedioate. N-Succinyl-LL-2,6-diaminoheptanedioate + 2-Oxoglutarate <=> N-Succinyl-2-L-amino-6-oxoheptanedioate + L-Glutamate (R04475, EC 2.6.1.17). Catalysed by N-succinyldiaminopimelate aminotransferase: dapC (LSQ66_12905).
(7) N-Succinyl-LL-2,6-diaminoheptanedioate => LL-2,6-Diaminoheptanedioate. N-Succinyl-LL-2,6-diaminoheptanedioate + H2O <=> Succinate + LL-2,6-Diaminoheptanedioate (R02734, EC 3.5.1.18). Catalysed by succinyl-diaminopimelate desuccinylase: dapE (LSQ66_12935).
(8) LL-2,6-Diaminoheptanedioate <=> meso-2,6-Diaminoheptanedioate (R02735, EC 5.1.1.7). Catalysed by diaminopimelate epimerase: dapF (LSQ66_20455).
(9) meso-2,6-Diaminoheptanedioate => L-Lysine. meso-2,6-Diaminoheptanedioate <=> L-Lysine + CO2 (R00451, EC 4.1.1.20). Catalysed by diaminopimelate decarboxylase: LSQ66_21015, lysA (LSQ66_23915).

[Shikimate pathway, phosphoenolpyruvate + erythrose-4P => chorismate (module M00022, complete in this genome)]
(1) Phosphoenolpyruvate + D-Erythrose 4-phosphate => 2-Dehydro-3-deoxy-D-arabino-heptonate 7-phosphate. Phosphoenolpyruvate + D-Erythrose 4-phosphate + H2O <=> 2-Dehydro-3-deoxy-D-arabino-heptonate 7-phosphate + Orthophosphate (R01826, EC 2.5.1.54). Catalysed by 3-deoxy-7-phosphoheptulonate synthase: aroG (LSQ66_02485), LSQ66_17320.
(2) 2-Dehydro-3-deoxy-D-arabino-heptonate 7-phosphate => 3-Dehydroquinate. 2-Dehydro-3-deoxy-D-arabino-heptonate 7-phosphate <=> 3-Dehydroquinate + Orthophosphate (R03083, EC 4.2.3.4). Catalysed by shikimate kinase / 3-dehydroquinate synthase: aroKB (LSQ66_23960).
(3) 3-Dehydroquinate => 3-Dehydroshikimate. 3-Dehydroquinate <=> 3-Dehydroshikimate + H2O (R03084, EC 4.2.1.10). Catalysed by 3-dehydroquinate dehydratase II: aroQ (LSQ66_17925).
(4) 3-Dehydroshikimate => Shikimate. Shikimate + NADP+ <=> 3-Dehydroshikimate + NADPH + H+ (R02413, EC 1.1.1.25). Catalysed by shikimate dehydrogenase: aroE (LSQ66_17885).
(5) Shikimate => Shikimate 3-phosphate. ATP + Shikimate <=> ADP + Shikimate 3-phosphate (R02412, EC 2.7.1.71). Catalysed by shikimate kinase / 3-dehydroquinate synthase: aroKB.
(6) Shikimate 3-phosphate => 5-O-(1-Carboxyvinyl)-3-phosphoshikimate. Phosphoenolpyruvate + Shikimate 3-phosphate <=> Orthophosphate + 5-O-(1-Carboxyvinyl)-3-phosphoshikimate (R03460, EC 2.5.1.19). Catalysed by 3-phosphoshikimate 1-carboxyvinyltransferase: aroA (LSQ66_03470).
(7) 5-O-(1-Carboxyvinyl)-3-phosphoshikimate => Chorismate. 5-O-(1-Carboxyvinyl)-3-phosphoshikimate <=> Chorismate + Orthophosphate (R01714, EC 4.2.3.5). Catalysed by chorismate synthase: aroC (LSQ66_08355).

[Histidine biosynthesis, PRPP => histidine (module M00026, complete in this genome)]
(1) 5-Phospho-alpha-D-ribose 1-diphosphate => 1-(5-Phospho-D-ribosyl)-ATP. 1-(5-Phospho-D-ribosyl)-ATP + Diphosphate <=> ATP + 5-Phospho-alpha-D-ribose 1-diphosphate (R01071, EC 2.4.2.17). Catalysed by ATP phosphoribosyltransferase: hisG (LSQ66_22645); ATP phosphoribosyltransferase regulatory subunit: LSQ66_13800.
(2) 1-(5-Phospho-D-ribosyl)-ATP => Phosphoribosyl-AMP. 1-(5-Phospho-D-ribosyl)-ATP + H2O <=> Phosphoribosyl-AMP + Diphosphate (R04035, EC 3.6.1.31). Catalysed by phosphoribosyl-ATP pyrophosphohydrolase: LSQ66_22690.
(3) Phosphoribosyl-AMP => 5-(5-Phospho-D-ribosylaminoformimino)-1-(5-phosphoribosyl)-imidazole-4-carboxamide. Phosphoribosyl-AMP + H2O <=> 5-(5-Phospho-D-ribosylaminoformimino)-1-(5-phosphoribosyl)-imidazole-4-carboxamide (R04037, EC 3.5.4.19). Catalysed by phosphoribosyl-AMP cyclohydrolase: hisI (LSQ66_22685).
(4) 5-(5-Phospho-D-ribosylaminoformimino)-1-(5-phosphoribosyl)-imidazole-4-carboxamide <=> N-(5'-Phospho-D-1'-ribulosylformimino)-5-amino-1-(5''-phospho-D-ribosyl)-4-imidazolecarboxamide (R04640, EC 5.3.1.16). Catalysed by phosphoribosylformimino-5-aminoimidazole carboxamide ribotide isomerase: hisA (LSQ66_22675).
(5) N-(5'-Phospho-D-1'-ribulosylformimino)-5-amino-1-(5''-phospho-D-ribosyl)-4-imidazolecarboxamide => D-erythro-1-(Imidazol-4-yl)glycerol 3-phosphate. N-(5'-Phospho-D-1'-ribulosylformimino)-5-amino-1-(5''-phospho-D-ribosyl)-4-imidazolecarboxamide + L-Glutamine <=> D-erythro-1-(Imidazol-4-yl)glycerol 3-phosphate + 1-(5'-Phosphoribosyl)-5-amino-4-imidazolecarboxamide + L-Glutamate (R04558, EC 4.3.2.10). Catalysed by imidazole glycerol-phosphate synthase subunit HisF: hisF (LSQ66_22680); imidazole glycerol-phosphate synthase subunit HisH: hisH (LSQ66_22670).
(6) D-erythro-1-(Imidazol-4-yl)glycerol 3-phosphate => 3-(Imidazol-4-yl)-2-oxopropyl phosphate. D-erythro-1-(Imidazol-4-yl)glycerol 3-phosphate <=> 3-(Imidazol-4-yl)-2-oxopropyl phosphate + H2O (R03457, EC 4.2.1.19). Catalysed by imidazoleglycerol-phosphate dehydratase: hisB (LSQ66_22665).
(7) 3-(Imidazol-4-yl)-2-oxopropyl phosphate => L-Histidinol phosphate. L-Histidinol phosphate + 2-Oxoglutarate <=> 3-(Imidazol-4-yl)-2-oxopropyl phosphate + L-Glutamate (R03243, EC 2.6.1.9). Catalysed by histidinol-phosphate aminotransferase: hisC (LSQ66_03460), hisC (LSQ66_22660).
(8) L-Histidinol phosphate => L-Histidinol. Reaction R03013. No gene is listed for this step.
(9) L-Histidinol => L-Histidinal. L-Histidinol + NAD+ <=> L-Histidinal + NADH + H+ (R03012, EC 1.1.1.23). Catalysed by histidinol dehydrogenase: hisD (LSQ66_22650).
(10) L-Histidinal => L-Histidine. L-Histidinal + H2O + NAD+ <=> L-Histidine + NADH + H+ (R01163, EC 1.1.1.23). Catalysed by histidinol dehydrogenase: hisD.

[Tryptophan biosynthesis, chorismate => tryptophan (module M00023, complete in this genome)]
(1) Chorismate => Anthranilate. Chorismate + Ammonia <=> Anthranilate + Pyruvate + H2O (R00985, EC 4.1.3.27). Catalysed by anthranilate synthase component I: trpE (LSQ66_00335); anthranilate synthase component II: LSQ66_00330. Alternatively: Chorismate + L-Glutamine <=> Anthranilate + Pyruvate + L-Glutamate (R00986, EC 4.1.3.27). Catalysed by anthranilate synthase component I: trpE; anthranilate synthase component II: LSQ66_00330.
(2) Anthranilate => N-(5-Phospho-D-ribosyl)anthranilate. N-(5-Phospho-D-ribosyl)anthranilate + Diphosphate <=> Anthranilate + 5-Phospho-alpha-D-ribose 1-diphosphate (R01073, EC 2.4.2.18). Catalysed by anthranilate phosphoribosyltransferase: trpD (LSQ66_00325).
(3) N-(5-Phospho-D-ribosyl)anthranilate <=> 1-(2-Carboxyphenylamino)-1-deoxy-D-ribulose 5-phosphate (R03509, EC 5.3.1.24). Catalysed by phosphoribosylanthranilate isomerase: LSQ66_14645.
(4) 1-(2-Carboxyphenylamino)-1-deoxy-D-ribulose 5-phosphate => Indoleglycerol phosphate. 1-(2-Carboxyphenylamino)-1-deoxy-D-ribulose 5-phosphate <=> Indoleglycerol phosphate + CO2 + H2O (R03508, EC 4.1.1.48). Catalysed by indole-3-glycerol phosphate synthase: trpC (LSQ66_00315).
(5) Indoleglycerol phosphate => L-Tryptophan. L-Serine + Indoleglycerol phosphate <=> L-Tryptophan + D-Glyceraldehyde 3-phosphate + H2O (R02722, EC 4.2.1.20). Catalysed by tryptophan synthase alpha chain: trpA (LSQ66_14635); tryptophan synthase beta chain: trpB (LSQ66_14640).

[Glycolysis, core module involving three-carbon compounds (module M00002, complete in this genome)]
(1) Glycerone phosphate <=> D-Glyceraldehyde 3-phosphate. D-Glyceraldehyde 3-phosphate <=> Glycerone phosphate (R01015, EC 5.3.1.1). Catalysed by triosephosphate isomerase (TIM): tpiA (LSQ66_13255).
(2) D-Glyceraldehyde 3-phosphate <=> 3-Phospho-D-glyceroyl phosphate. D-Glyceraldehyde 3-phosphate + Orthophosphate + NAD+ <=> 3-Phospho-D-glyceroyl phosphate + NADH + H+ (R01061, EC 1.2.1.12). Catalysed by glyceraldehyde 3-phosphate dehydrogenase (phosphorylating): gap (LSQ66_02430).
(3) 3-Phospho-D-glyceroyl phosphate <=> 3-Phospho-D-glycerate. ATP + 3-Phospho-D-glycerate <=> ADP + 3-Phospho-D-glyceroyl phosphate (R01512, EC 2.7.2.3). Catalysed by phosphoglycerate kinase: LSQ66_18800.
(4) 3-Phospho-D-glycerate <=> 2-Phospho-D-glycerate. 2-Phospho-D-glycerate <=> 3-Phospho-D-glycerate (R01518, EC 5.4.2.11). Catalysed by 2,3-bisphosphoglycerate-dependent phosphoglycerate mutase: gpmA (LSQ66_20585); 2,3-bisphosphoglycerate-dependent phosphoglycerate mutase: LSQ66_00935.
(5) 2-Phospho-D-glycerate <=> Phosphoenolpyruvate. 2-Phospho-D-glycerate <=> Phosphoenolpyruvate + H2O (R00658, EC 4.2.1.11). Catalysed by enolase 1/2/3: eno (LSQ66_15180).
(6) Phosphoenolpyruvate => Pyruvate. ATP + Pyruvate <=> ADP + Phosphoenolpyruvate (R00200, EC 2.7.1.40). Catalysed by pyruvate kinase: pyk (LSQ66_18795).

[Threonine biosynthesis, aspartate => homoserine => threonine (module M00018, complete in this genome)]
(1) L-Aspartate => 4-Phospho-L-aspartate. Reaction R00480 (LSQ66_06690), as in step 1 of module M00016.
(2) 4-Phospho-L-aspartate => L-Aspartate 4-semialdehyde. Reaction R02291 (asd), as in step 2 of module M00016.
(3) L-Aspartate 4-semialdehyde => L-Homoserine. L-Homoserine + NAD+ <=> L-Aspartate 4-semialdehyde + NADH + H+ (R01773, EC 1.1.1.3). Catalysed by homoserine dehydrogenase: LSQ66_14445. Alternatively: L-Homoserine + NADP+ <=> L-Aspartate 4-semialdehyde + NADPH + H+ (R01775, EC 1.1.1.3). Catalysed by homoserine dehydrogenase: LSQ66_14445.
(4) L-Homoserine => O-Phospho-L-homoserine. ATP + L-Homoserine <=> ADP + O-Phospho-L-homoserine (R01771, EC 2.7.1.39). Catalysed by homoserine kinase type II: LSQ66_01090.
(5) O-Phospho-L-homoserine => L-Threonine. O-Phospho-L-homoserine + H2O <=> L-Threonine + Orthophosphate (R01466, EC 4.2.3.1). Catalysed by threonine synthase: thrC (LSQ66_08585).

[Pentose phosphate pathway, non-oxidative phase, fructose-6P => ribose-5P (module M00007, complete in this genome)]
(1) D-Fructose 6-phosphate + D-Glyceraldehyde 3-phosphate <=> D-Erythrose 4-phosphate + D-Xylulose 5-phosphate (R01067, EC 2.2.1.1). Catalysed by transketolase: tkt (LSQ66_02425), LSQ66_22990, LSQ66_22995, LSQ66_23055, LSQ66_23060.
(2) D-Erythrose 4-phosphate + D-Fructose 6-phosphate <=> Sedoheptulose 7-phosphate + D-Glyceraldehyde 3-phosphate. Sedoheptulose 7-phosphate + D-Glyceraldehyde 3-phosphate <=> D-Erythrose 4-phosphate + D-Fructose 6-phosphate (R08575, EC 2.2.1.2). Catalysed by transaldolase: tal (LSQ66_15420).
(3) Sedoheptulose 7-phosphate + D-Glyceraldehyde 3-phosphate <=> D-Ribose 5-phosphate + D-Xylulose 5-phosphate (R01641, EC 2.2.1.1). Catalysed by transketolase: tkt, LSQ66_22990, LSQ66_22995, LSQ66_23055, LSQ66_23060.
(4) D-Xylulose 5-phosphate <=> D-Ribulose 5-phosphate. D-Ribulose 5-phosphate <=> D-Xylulose 5-phosphate (R01529, EC 5.1.3.1). Catalysed by ribulose-phosphate 3-epimerase: rpe (LSQ66_00345).
(5) D-Ribulose 5-phosphate <=> D-Ribose 5-phosphate. D-Ribose 5-phosphate <=> D-Ribulose 5-phosphate (R01056, EC 5.3.1.6). Catalysed by ribose 5-phosphate isomerase A: rpiA (LSQ66_15315).

[Serine biosynthesis, glycerate-3P => serine (module M00020, complete in this genome)]
(1) 3-Phospho-D-glycerate <=> 3-Phosphonooxypyruvate. 3-Phospho-D-glycerate + NAD+ <=> 3-Phosphonooxypyruvate + NADH + H+ (R01513, EC 1.1.1.95). Catalysed by D-3-phosphoglycerate dehydrogenase / 2-oxoglutarate reductase: LSQ66_22925.
(2) 3-Phosphonooxypyruvate <=> O-Phospho-L-serine. O-Phospho-L-serine + 2-Oxoglutarate <=> 3-Phosphonooxypyruvate + L-Glutamate (R04173, EC 2.6.1.52). Catalysed by phosphoserine aminotransferase: serC (LSQ66_03450).
(3) O-Phospho-L-serine => L-Serine. O-Phospho-L-serine + H2O <=> L-Serine + Orthophosphate (R00582, EC 3.1.3.3). Catalysed by phosphoserine phosphatase: serB (LSQ66_08025).

[Phenylalanine biosynthesis, chorismate => phenylpyruvate => phenylalanine (module M00024, complete in this genome)]
(1) Chorismate <=> Prephenate (R01715, EC 5.4.99.5). Catalysed by chorismate mutase / prephenate dehydratase: pheA (LSQ66_03455).
(2) Prephenate => Phenylpyruvate. Prephenate <=> Phenylpyruvate + H2O + CO2 (R01373, EC 4.2.1.51). Catalysed by chorismate mutase / prephenate dehydratase: pheA.
(3) Phenylpyruvate => L-Phenylalanine. L-Phenylalanine + 2-Oxoglutarate <=> Phenylpyruvate + L-Glutamate (R00694, EC 2.6.1.1, 2.6.1.57, 2.6.1.9). Catalysed by aspartate aminotransferase: LSQ66_06970; histidinol-phosphate aminotransferase: hisC; aromatic-amino-acid transaminase: LSQ66_13775.

[Tyrosine biosynthesis, chorismate => HPP => tyrosine (module M00025, complete in this genome)]
(1) Chorismate => Prephenate. Reaction R01715 (pheA), as in step 1 of module M00024.
(2) Prephenate => 3-(4-Hydroxyphenyl)pyruvate. Prephenate + NAD+ <=> 3-(4-Hydroxyphenyl)pyruvate + CO2 + NADH + H+ (R01728, EC 1.3.1.12). Catalysed by prephenate dehydrogenase: LSQ66_03465.
(3) 3-(4-Hydroxyphenyl)pyruvate => L-Tyrosine. L-Tyrosine + 2-Oxoglutarate <=> 3-(4-Hydroxyphenyl)pyruvate + L-Glutamate (R00734, EC 2.6.1.1, 2.6.1.57, 2.6.1.9). Catalysed by aspartate aminotransferase: LSQ66_06970; histidinol-phosphate aminotransferase: hisC; aromatic-amino-acid transaminase: LSQ66_13775.

[Citrate cycle, first carbon oxidation, oxaloacetate => 2-oxoglutarate (module M00010, complete in this genome)]
(1) Oxaloacetate + Acetyl-CoA => Citrate. Citrate + CoA <=> Acetyl-CoA + H2O + Oxaloacetate (R00351, EC 2.3.3.1, 2.3.3.5). Catalysed by citrate synthase: LSQ66_09570, gltA (LSQ66_13985); 2-methylcitrate synthase: prpC (LSQ66_04180).
(2) Citrate => Isocitrate. Citrate <=> cis-Aconitate + H2O (R01325, EC 4.2.1.3). Catalysed by aconitate hydratase A / 2-methylisocitrate dehydratase: acnA (LSQ66_14035). Then: Isocitrate <=> cis-Aconitate + H2O (R01900, EC 4.2.1.3). Catalysed by aconitate hydratase A / 2-methylisocitrate dehydratase: acnA. Alternatively: Citrate <=> Isocitrate (R01324, EC 4.2.1.3). Catalysed by aconitate hydratase A / 2-methylisocitrate dehydratase: acnA.
(3) Isocitrate => 2-Oxoglutarate. Isocitrate + NADP+ <=> Oxalosuccinate + NADPH + H+ (R01899, EC 1.1.1.42). Catalysed by isocitrate dehydrogenase: icd (LSQ66_04120). Then: Oxalosuccinate <=> 2-Oxoglutarate + CO2 (R00268, EC 1.1.1.42). Catalysed by isocitrate dehydrogenase: icd. Alternatively: Isocitrate + NADP+ <=> 2-Oxoglutarate + CO2 + NADPH + H+ (R00267, EC 1.1.1.42). Catalysed by isocitrate dehydrogenase: icd.

[Proline biosynthesis, glutamate => proline (module M00015, complete in this genome)]
(1) L-Glutamate => L-Glutamyl 5-phosphate. ATP + L-Glutamate <=> ADP + L-Glutamyl 5-phosphate (R00239, EC 2.7.2.11). Catalysed by glutamate 5-kinase: proB (LSQ66_02230).
(2) L-Glutamyl 5-phosphate => L-Glutamate 5-semialdehyde. L-Glutamate 5-semialdehyde + Orthophosphate + NADP+ <=> L-Glutamyl 5-phosphate + NADPH + H+ (R03313, EC 1.2.1.41). Catalysed by glutamate-5-semialdehyde dehydrogenase: LSQ66_19480.
(3) L-Glutamate 5-semialdehyde => (S)-1-Pyrroline-5-carboxylate. L-Glutamate 5-semialdehyde <=> (S)-1-Pyrroline-5-carboxylate + H2O (R03314). Non-enzymatic.
(4) (S)-1-Pyrroline-5-carboxylate => L-Proline. L-Proline + NADP+ <=> (S)-1-Pyrroline-5-carboxylate + NADPH + H+ (R01251, EC 1.5.1.2). Catalysed by pyrroline-5-carboxylate reductase: proC (LSQ66_01245).

[Arginine biosynthesis, ornithine => arginine (module M00844, complete in this genome)]
(1) Carbamoyl phosphate + L-Ornithine => L-Citrulline. Carbamoyl phosphate + L-Ornithine <=> Orthophosphate + L-Citrulline (R01398, EC 2.1.3.3). Catalysed by ornithine carbamoyltransferase: argF (LSQ66_04540).
(2) L-Citrulline + L-Aspartate => N-(L-Arginino)succinate. ATP + L-Citrulline + L-Aspartate <=> AMP + Diphosphate + N-(L-Arginino)succinate (R01954, EC 6.3.4.5). Catalysed by argininosuccinate synthase: LSQ66_04535.
(3) N-(L-Arginino)succinate => L-Arginine + Fumarate. N-(L-Arginino)succinate <=> Fumarate + L-Arginine (R01086, EC 4.3.2.1). Catalysed by argininosuccinate lyase: argH (LSQ66_18155).

[Cysteine biosynthesis, serine => cysteine (module M00021, complete in this genome)]
(1) L-Serine => O-Acetyl-L-serine. L-Serine + Acetyl-CoA <=> O-Acetyl-L-serine + CoA (R00586, EC 2.3.1.30). Catalysed by serine O-acetyltransferase: LSQ66_03850, LSQ66_03990, cysE (LSQ66_06600), LSQ66_11325, LSQ66_18340.
(2) O-Acetyl-L-serine + Hydrogen sulfide => L-Cysteine. O-Acetyl-L-serine + Hydrogen sulfide <=> L-Cysteine + Acetate (R00897, EC 2.5.1.47). Catalysed by cysteine synthase: cysK (LSQ66_18705).

[Methionine biosynthesis, aspartate => homoserine => methionine (module M00017, partly present)]
(1) L-Aspartate => 4-Phospho-L-aspartate. Reaction R00480 (LSQ66_06690), as in step 1 of module M00016.
(2) 4-Phospho-L-aspartate => L-Aspartate 4-semialdehyde. Reaction R02291 (asd), as in step 2 of module M00016.
(3) L-Aspartate 4-semialdehyde => L-Homoserine. Reaction R01773 (LSQ66_14445), as in step 3 of module M00018. Alternatively: Reaction R01775 (LSQ66_14445), as in step 3 of module M00018.
(4) L-Homoserine => O-Succinyl-L-homoserine. Succinyl-CoA + L-Homoserine <=> CoA + O-Succinyl-L-homoserine (R01777, EC 2.3.1.46). Catalysed by homoserine O-acetyltransferase/O-succinyltransferase: LSQ66_00550.
(5) O-Succinyl-L-homoserine => L-Cystathionine. Reaction R03260. No gene is listed for this step.
(6) From the product of step 3: L-Homoserine => O-Phospho-L-homoserine. Reaction R01771 (LSQ66_01090), as in step 4 of module M00018.
(7) O-Phospho-L-homoserine => L-Cystathionine. Reaction R13363. No gene is listed for this step.
(8) L-Cystathionine => L-Homocysteine. L-Cystathionine + H2O <=> L-Homocysteine + Ammonia + Pyruvate (R01286, EC 4.4.1.13). Catalysed by cysteine-S-conjugate beta-lyase: LSQ66_08000.
(9) L-Homocysteine => L-Methionine. 5-Methyltetrahydrofolate + L-Homocysteine <=> Tetrahydrofolate + L-Methionine (R00946, EC 2.1.1.13). Catalysed by 5-methyltetrahydrofolate--homocysteine methyltransferase: metH (LSQ66_00740). Alternatively: 5-Methyltetrahydropteroyltri-L-glutamate + L-Homocysteine <=> Tetrahydropteroyltri-L-glutamate + L-Methionine (R04405, EC 2.1.1.14). Catalysed by 5-methyltetrahydropteroyltriglutamate--homocysteine methyltransferase: metE (LSQ66_21215).

[Ornithine biosynthesis, glutamate => ornithine (module M00028, partly present)]
(1) L-Glutamate => N-Acetyl-L-glutamate. Acetyl-CoA + L-Glutamate <=> CoA + N-Acetyl-L-glutamate (R00259, EC 2.3.1.1). Catalysed by amino-acid N-acetyltransferase: arsN2 (LSQ66_09030); glutamate N-acetyltransferase / amino-acid N-acetyltransferase: argJ (LSQ66_01710); amino-acid N-acetyltransferase: argA (LSQ66_15290).
(2) N-Acetyl-L-glutamate => N-Acetyl-L-glutamate 5-phosphate. ATP + N-Acetyl-L-glutamate <=> ADP + N-Acetyl-L-glutamate 5-phosphate (R02649, EC 2.7.2.8). Catalysed by acetylglutamate kinase: argB (LSQ66_21525).
(3) N-Acetyl-L-glutamate 5-phosphate => N-Acetyl-L-glutamate 5-semialdehyde. N-Acetyl-L-glutamate 5-semialdehyde + Orthophosphate + NADP+ <=> N-Acetyl-L-glutamate 5-phosphate + NADPH + H+ (R03443, EC 1.2.1.38). Catalysed by N-acetyl-gamma-glutamyl-phosphate reductase: argC (LSQ66_00895).
(4) N-Acetyl-L-glutamate 5-semialdehyde => N-Acetylornithine. Reaction R02283. No gene is listed for this step.
(5) N-Acetylornithine => L-Ornithine. N-Acetylornithine + L-Glutamate <=> L-Ornithine + N-Acetyl-L-glutamate (R02282, EC 2.3.1.35). Catalysed by glutamate N-acetyltransferase / amino-acid N-acetyltransferase: argJ.

[Isoleucine biosynthesis, pyruvate => 2-oxobutanoate (module M00535, partly present)]
(1) Pyruvate => (R)-2-Methylmalate. Reaction R07399. No gene is listed for this step.
(2) (R)-2-Methylmalate => 2-Methylmaleate. (R)-2-Methylmalate <=> 2-Methylmaleate + H2O (R03896, EC 4.2.1.35). Catalysed by 3-isopropylmalate/(R)-2-methylmalate dehydratase large subunit: leuC (LSQ66_14680); 3-isopropylmalate/(R)-2-methylmalate dehydratase small subunit: leuD (LSQ66_14670).
(3) 2-Methylmaleate => D-erythro-3-Methylmalate. 2-Methylmaleate + H2O <=> D-erythro-3-Methylmalate (R03898, EC 4.2.1.35). Catalysed by 3-isopropylmalate/(R)-2-methylmalate dehydratase large subunit: leuC; 3-isopropylmalate/(R)-2-methylmalate dehydratase small subunit: leuD.
(4) D-erythro-3-Methylmalate => 2-Oxobutanoate. 2-Oxobutanoate + CO2 + NADH + H+ <=> D-erythro-3-Methylmalate + NAD+ (R00994, EC 1.1.1.85). Catalysed by 3-isopropylmalate dehydrogenase: leuB (LSQ66_14665).

[Formaldehyde assimilation, ribulose monophosphate pathway (module M00345, partly present)]
(1) D-Ribulose 5-phosphate + Formaldehyde <=> D-arabino-Hex-3-ulose 6-phosphate. Reaction R05338. No gene is listed for this step.
(2) D-arabino-Hex-3-ulose 6-phosphate <=> D-Fructose 6-phosphate. Reaction R05339. No gene is listed for this step.
(3) D-Fructose 6-phosphate <=> D-Fructose 1,6-bisphosphate. ATP + D-Fructose 6-phosphate <=> ADP + D-Fructose 1,6-bisphosphate (R00756, EC 2.7.1.11). Catalysed by ATP-dependent phosphofructokinase / diphosphate-dependent phosphofructokinase: LSQ66_18960.
(4) D-Fructose 1,6-bisphosphate <=> D-Glyceraldehyde 3-phosphate. D-Fructose 1,6-bisphosphate <=> Glycerone phosphate + D-Glyceraldehyde 3-phosphate (R01068, EC 4.1.2.13). Catalysed by fructose-bisphosphate aldolase, class II: fba (LSQ66_18790).

[Further reactions]
L-Threonine => 2-Oxobutanoate. L-Threonine <=> 2-Oxobutanoate + Ammonia (R00996, EC 4.3.1.19). Catalysed by threonine dehydratase: LSQ66_12780, ilvA (LSQ66_24155).
L-Methionine => S-Adenosyl-L-methionine. Orthophosphate + Diphosphate + S-Adenosyl-L-methionine <=> ATP + L-Methionine + H2O (R00177, EC 2.5.1.6). Catalysed by S-adenosylmethionine synthetase: metK (LSQ66_20440).
S-Adenosyl-L-homocysteine => S-Ribosyl-L-homocysteine. S-Adenosyl-L-homocysteine + H2O <=> S-Ribosyl-L-homocysteine + Adenine (R00194, EC 3.2.2.9). Catalysed by adenosylhomocysteine nucleosidase: LSQ66_21795.
Prephenate => L-Arogenate. Oxaloacetate + L-Arogenate <=> L-Aspartate + Prephenate (R01731, EC 2.6.1.57). Catalysed by aromatic-amino-acid transaminase: LSQ66_13775.
L-Arogenate => L-Phenylalanine. L-Arogenate <=> L-Phenylalanine + H2O + CO2 (R00691, EC 4.2.1.51). Catalysed by chorismate mutase / prephenate dehydratase: pheA.
L-Serine + L-Homocysteine => L-Cystathionine. L-Serine + L-Homocysteine <=> L-Cystathionine + H2O (R01290, EC 4.2.1.22). Catalysed by cystathionine beta-synthase: LSQ66_17155.
D-Ribose 5-phosphate => 5-Phospho-alpha-D-ribose 1-diphosphate. ATP + D-Ribose 5-phosphate <=> AMP + 5-Phospho-alpha-D-ribose 1-diphosphate (R01049, EC 2.7.6.1). Catalysed by ribose-phosphate pyrophosphokinase: LSQ66_24015.
3-Methyl-2-oxobutanoic acid => alpha-Isopropylmalate. alpha-Isopropylmalate + CoA <=> Acetyl-CoA + 3-Methyl-2-oxobutanoic acid + H2O (R01213, EC 2.3.3.13). Catalysed by 2-isopropylmalate synthase: leuA (LSQ66_06060), LSQ66_13345.
alpha-Isopropylmalate => (2R,3S)-3-Isopropylmalate. (2R,3S)-3-Isopropylmalate <=> alpha-Isopropylmalate (R10170, EC 4.2.1.33). Catalysed by 3-isopropylmalate/(R)-2-methylmalate dehydratase large subunit: leuC; 3-isopropylmalate/(R)-2-methylmalate dehydratase small subunit: leuD.
(2R,3S)-3-Isopropylmalate => 4-Methyl-2-oxopentanoate. (2R,3S)-3-Isopropylmalate + NAD+ <=> 4-Methyl-2-oxopentanoate + CO2 + NADH + H+ (R10052, EC 1.1.1.85). Catalysed by 3-isopropylmalate dehydrogenase: leuB.
L-Aspartate <=> Oxaloacetate. L-Aspartate + 2-Oxoglutarate <=> Oxaloacetate + L-Glutamate (R00355, EC 2.6.1.1). Catalysed by aspartate aminotransferase: LSQ66_06970.
L-Aspartate => L-Asparagine. ATP + L-Aspartate + L-Glutamine + H2O <=> AMP + Diphosphate + L-Asparagine + L-Glutamate (R00578, EC 6.3.5.4). Catalysed by asparagine synthase (glutamine-hydrolysing): LSQ66_20965, LSQ66_21010.
L-Glutamate => L-Glutamine. ATP + L-Glutamate + Ammonia <=> ADP + Orthophosphate + L-Glutamine (R00253, EC 6.3.1.2). Catalysed by glutamine synthetase: LSQ66_19020.
L-Glutamine => L-Glutamate. 2 L-Glutamate + NADP+ <=> L-Glutamine + 2-Oxoglutarate + NADPH + H+ (R00114, EC 1.4.1.13). Catalysed by glutamate synthase (NADPH) large chain: LSQ66_22570; glutamate synthase (NADPH) small chain: LSQ66_22575.
L-Threonine <=> Glycine. L-Threonine <=> Glycine + Acetaldehyde (R00751, EC 4.1.2.48). Catalysed by threonine aldolase: ltaE (LSQ66_13425).
Glycine <=> L-Serine. 5,10-Methylenetetrahydrofolate + Glycine + H2O <=> Tetrahydrofolate + L-Serine (R00945, EC 2.1.2.1). Catalysed by glycine hydroxymethyltransferase: LSQ66_04765.
L-Serine => Pyruvate. L-Serine <=> Pyruvate + Ammonia (R00220, EC 4.3.1.17, 4.3.1.19). Catalysed by L-serine dehydratase: LSQ66_08580; threonine dehydratase: LSQ66_12780, ilvA.
2-Oxoglutarate <=> L-Glutamate. L-Alanine + 2-Oxoglutarate <=> Pyruvate + L-Glutamate (R00258, EC 2.6.1.2). Catalysed by alanine-synthesizing transaminase: LSQ66_14450.
(S)-1-Pyrroline-5-carboxylate => L-Proline. L-Proline + NAD+ <=> (S)-1-Pyrroline-5-carboxylate + NADH + H+ (R01248, EC 1.5.1.2). Catalysed by pyrroline-5-carboxylate reductase: proC.
O-Phospho-L-serine => L-Cysteine. O-Phospho-L-serine + Hydrogen sulfide <=> L-Cysteine + Orthophosphate (R07274, EC 2.5.1.47). Catalysed by cysteine synthase: cysK.
O-Acetyl-L-serine => S-Sulfo-L-cysteine. O-Acetyl-L-serine + Thiosulfate <=> S-Sulfo-L-cysteine + Acetate (R03132, EC 2.5.1.144). Catalysed by S-sulfo-L-cysteine synthase (O-acetyl-L-serine-dependent): cysM (LSQ66_03535).
L-Histidinol => L-Histidine. L-Histidinol + 2 NAD+ + H2O <=> L-Histidine + 2 NADH + 2 H+ (R01158, EC 1.1.1.23). Catalysed by histidinol dehydrogenase: hisD.
L-Leucine <=> 4-Methyl-2-oxopentanoate. L-Leucine + 2-Oxoglutarate <=> 4-Methyl-2-oxopentanoate + L-Glutamate (R01090, EC 2.6.1.42). Catalysed by branched-chain amino acid aminotransferase: LSQ66_05055.

[Modules complete in this genome]
Valine/isoleucine biosynthesis, pyruvate => valine / 2-oxobutanoate => isoleucine (M00019)
Serine biosynthesis, glycerate-3P => serine (M00020)
Cysteine biosynthesis, serine => cysteine (M00021)
Shikimate pathway, phosphoenolpyruvate + erythrose-4P => chorismate (M00022)
Tryptophan biosynthesis, chorismate => tryptophan (M00023)
Phenylalanine biosynthesis, chorismate => phenylpyruvate => phenylalanine (M00024)
Tyrosine biosynthesis, chorismate => HPP => tyrosine (M00025)
Histidine biosynthesis, PRPP => histidine (M00026)
Citrate cycle, first carbon oxidation, oxaloacetate => 2-oxoglutarate (M00010)
Glycolysis, core module involving three-carbon compounds (M00002)
PRPP biosynthesis, ribose-5P => PRPP (M00005)
Pentose phosphate pathway, non-oxidative phase, fructose-6P => ribose-5P (M00007)
Proline biosynthesis, glutamate => proline (M00015)
Lysine biosynthesis, succinyl-DAP pathway, aspartate => lysine (M00016)
Threonine biosynthesis, aspartate => homoserine => threonine (M00018)
Isoleucine biosynthesis, threonine => 2-oxobutanoate => isoleucine (M00570)
Leucine biosynthesis, 2-oxoisovalerate => 2-oxoisocaproate (M00432)
Arginine biosynthesis, ornithine => arginine (M00844)
